Model Exported from COBRA Toolbox (hongzhonglu/yeast_GEM_multi_omics_analysis): Lysine metabolism
Organism: Saccharomyces cerevisiae S288C
7 reactions and 10 genes.

- 2-oxoadipic acid + L-glutamate <=> 2-oxoglutarate + L-2-aminoadipate in the cytoplasm. 2-aminoadipate transaminase, encoded by YER152C or ARO8 or BNA3.
- ATP + H+ + L-2-aminoadipate + NADPH => AMP + diphosphate + L-allysine + NADP(+) in the cytoplasm. L-aminoadipate-semialdehyde dehydrogenase (NADPH), encoded by LYS2 and LYS5.
- H+ + L-allysine + L-glutamate + NADPH => H2O + L-saccharopine + NADP(+) in the cytoplasm. saccharopine dehydrogenase (NADP, L-glutamate forming), encoded by LYS9.
- H2O + L-saccharopine + NAD => 2-oxoglutarate + H+ + L-lysine + NADH in the cytoplasm. saccharopine dehydrogenase (NAD, L-lysine forming), encoded by LYS1.
- homocitrate <=> but-1-ene-1,2,4-tricarboxylic acid + H2O in the cytoplasm. 2-methylcitrate dehydratase, encoded by LYS4. MetaNetX ID curated (PR #220)
- but-1-ene-1,2,4-tricarboxylic acid + H2O <=> homoisocitrate in the cytoplasm. homoacontinate hydratase, encoded by ACO2 or LYS4.
- homoisocitrate + NAD => 2-oxoadipic acid + CO2 + NADH in the cytoplasm. homoisocitrate dehydrogenase, encoded by LYS12. model.S(606,430) curated (PR #222)

Genes: YER152C, ARO8, BNA3, LYS4, ACO2, LYS12, LYS2, LYS5, LYS1, LYS9